Glyoxylate Metabolism in Escherichia coli (genome 562.50948)
Subsystem of BiGGr 562_50948, a genome-scale metabolic model of Escherichia coli (genome 562.50948). It holds 5 reactions and 4 genes.
The model file names no subsystems; reactions are grouped by the subsystem or pathway that their identifiers have in BiGG, VMH, KEGG or MetaCyc, so a group may be only a fragment of its pathway.

1. glycerate kinase, EC 2.7.1.31
   ATP(4-) + D-glycerate => 3-phosphonato-D-glycerate(3-) + ADP(3-) + hydron  (cytosol)
   Genes: LGEPGJDI_03352

2. glyoxalate carboligase, EC 4.1.1.47
   2 glyoxylate + hydron => 2-hydroxy-3-oxopropanoate + CO2  (cytosol)
   Genes: LGEPGJDI_03359

3. Glycolate dehydrogenase (NAD), EC 1.1.1.26, 1.1.1.29, 1.1.1.79
   glyoxylate + hydron + NADH(2-) => glycolate + NAD(1-)  (cytosol)
   Genes: LGEPGJDI_00160 or LGEPGJDI_02845

4. Glycolate dehydrogenase (NADP), EC 1.1.1.79
   glyoxylate + hydron + NADPH(4-) => glycolate + NADP(3-)  (cytosol)
   Genes: LGEPGJDI_02845 or LGEPGJDI_00160

5. Dehydroglycine Hydratase
   dehydroglycinate + H2O + hydron => glyoxylate + ammonium  (cytosol)
   Genes: none (spontaneous)